One subsystem of Model Exported from COBRA Toolbox (emilpaulitz/PCM), a genome-scale metabolic model of Arabidopsis thaliana: 3 reactions and 6 genes.

1. L-glutamate:ferredoxin oxidoreductase (transaminating), EC 1.4.7.1
   alpha-Ketoglutarate, 2-Oxoglutarate + Glutamine + 2 H+, proton + 2 Reduced ferredoxin → 2 Glutamate + 2 Oxidized ferredoxin  (chloroplast)
   Genes: T459_09583 or lcl_AYRZ02000003.1_prot_PHT87477.1_2356

2. Gln synthetase, EC 6.3.1.2
   Adenosine 5-triphosphate + Ammonia + Glutamate → Adenosine 5-diphosphate + Orthophosphate + Glutamine + H+, proton  (chloroplast)
   Genes: T459_02814 or lcl_AYRZ02000001.1_prot_PHT94932.1_2814 or lcl_AYRZ02000005.1_prot_PHT80767.1_221 or lcl_AYRZ02000005.1_prot_PHT81885.1_1339

3. L-glutamate:NAD+ oxidoreductase (transaminating), EC 1.4.1.14
   NADH + alpha-Ketoglutarate, 2-Oxoglutarate + Glutamine + H+, proton → NAD+ + 2 Glutamate  (chloroplast)
   Genes: lcl_AYRZ02000003.1_prot_PHT87477.1_2356

Genes: T459_09583, lcl_AYRZ02000003.1_prot_PHT87477.1_2356, T459_02814, lcl_AYRZ02000001.1_prot_PHT94932.1_2814, lcl_AYRZ02000005.1_prot_PHT80767.1_221, lcl_AYRZ02000005.1_prot_PHT81885.1_1339

Subsystem: MetaCyc:Inorganic Nitrogen Assimilation